1261059.4 (emmamglass/bacterialvaginosis_interactions): Peptidoglycan biosynthesis
Organism: Gardnerella pickettii JCP7659
8 reactions and 7 genes.
The model file names no subsystems; reactions are grouped by the subsystem or pathway that their identifiers have in BiGG, VMH, KEGG or MetaCyc, so a group may be only a fragment of its pathway.
The model names genes by KEGG entries, such as slac:SKTS_14590. These are probably homologs, not this organism's own genes.

1. Udp-N-Acetylmuramoyl-L-Alanyl-D-Glutamyl-L-Lysine:Alanyl-D-Alanine Ligase (Adp-Forming) (rxn03140_c), EC 6.3.2.10
   UDP-N-acetylmuramoyl-L-alanyl-D-glutamyl-L-lysine + ATP + Ala-Ala ⇌ UDP-N-acetylmuramoyl-L-alanyl-D-glutamyl-L-lysyl-D-alanyl-D-alanine + ADP + Phosphate + H+  (cytosol)
   Genes: slac:SKTS_14590 or gvh:HMPREF9231_1087

2. Undecaprenyl-diphosphate phosphohydrolase (rxn03901_c), EC 3.6.1.27
   Bactoprenyl diphosphate + H2O → Phosphate + 2 H+ + Undecaprenylphosphate  (cytosol)
   Genes: avc:NCTC10951_01946 or sgg:SGGBAA2069_c17470

3. Udpmurac(Oyl-L-Ala-D-Gamma-Glu-L-Lys-D-Ala-D-Ala):Undecaprenyl-Phosphate Phospho-N-Acetylmuramoyl-Pentapeptide-Transferase (rxn03903_c), EC 2.7.8.13
   UDPMurAc(oyl-L-Ala-D-gamma-Glu-L-Lys-D-Ala-D-Ala) + Undecaprenylphosphate ⇌ MurAc(oyl-L-Ala-D-gamma-Glu-L-Lys-D-Ala-D-Ala)-diphospho- undecaprenol + UMP  (cytosol)
   Genes: gvh:HMPREF9231_1086

4. Udp-N-Acetylmuramoyl-L-Alanyl-Gamma-D-Glutamyl-Meso-2,6-Diaminopimeloyl-D-Alanyl-D-Alanine:Undecaprenyl-Phosphate Phospho-N-Acetylmuramoyl-Pentapeptide-Transferase (rxn03904_c), EC 2.7.8.13
   Undecaprenylphosphate + UDP-N-acetylmuramoyl-L-alanyl-D-glutamyl-6-carboxy-L-lysyl-D-alanyl- D-alanine ⇌ UMP + Undecaprenyl-diphospho-N-acetylmuramoyl-L-alanyl-D-glutamyl-meso-2-6-diaminopimeloyl-D-alanyl-D-alanine  (cytosol)
   Genes: gvh:HMPREF9231_1086

5. Udp-N-Acetyl-D-Glucosamine:Undecaprenyl-Diphospho-N-Acetylmuramoyl-L-Alanyl-Gamma-D-Glutamyl-Meso-2,6-Diaminopimeloyl-D-Alanyl-D-Alanine 4-Beta-N-Acetylglucosaminlytransferase (rxn03408_c), EC 2.4.1.227
   Undecaprenyl-diphospho-N-acetylmuramoyl-L-alanyl-D-glutamyl-meso-2-6-diaminopimeloyl-D-alanyl-D-alanine + UDP-N-acetylglucosamine ⇌ Undecaprenyl-diphospho-N-acetylmuramoyl--N-acetylglucosamine-L-ala-D-glu-meso-2-6-diaminopimeloyl-D-ala-D-ala + UDP  (cytosol)
   Genes: lxy:O159_16300 or gvh:HMPREF9231_1083

6. Udp-N-Acetyl-D-Glucosamine:N-Acetyl-Alpha-D-Muramyl(Oyl-L-Ala-Gamma-D-Glu-L-Lys-D-Ala-D-Ala)-Diphosphoundecaprenol 4-Beta-N-Acetylglucosaminlytransferase (rxn03933_c), EC 2.4.1.227
   MurAc(oyl-L-Ala-D-gamma-Glu-L-Lys-D-Ala-D-Ala)-diphospho- undecaprenol + UDP-N-acetylglucosamine ⇌ Undecaprenyl-diphospho-N-acetylmuramoyl-(N-acetylglucosamine)-L-alanyl-gamma-D-glutamyl-L-lysyl-D-alanyl-D-alanine + UDP  (cytosol)
   Genes: lxy:O159_16300 or gvh:HMPREF9231_1083

7. UDP-N-acetylmuramoyl-L-alanyl-D-glutamate:L-lysine ligase (rxn02010_c), EC 6.3.2.7
   L-Lysine + ATP + UDP-N-acetylmuramoyl-L-alanyl-D-glutamate → UDP-N-acetylmuramoyl-L-alanyl-gamma-D-glutamyl-L-lysine + ADP + Phosphate + H+  (cytosol)

8. UDP-N-acetylmuramoyl-L-alanyl-D-glutamyl-L-lysine:alanyl-D-alanine (rxn03141_c), EC 6.3.2.10
   UDP-N-acetylmuramoyl-L-alanyl-gamma-D-glutamyl-L-lysine + ATP + Ala-Ala → UDPMurAc(oyl-L-Ala-D-gamma-Glu-L-Lys-D-Ala-D-Ala) + ADP + Phosphate + H+  (cytosol)